One subsystem of output_orthofinder_from_HS (PaulineGHG/aucomana), a genome-scale metabolic model of an organism or community that the file does not name: 3 reactions and 2 genes.

reaction | equation | compartment | EC | gene rule | PMID
periplasmic AppA protein | phytate + H2O => D-myo-inositol (1,2,3,5,6) pentakisphosphate + phosphate | cytosol | - | SF0982 | -
inositol-1-monophosphatase | 1D-myo-inositol 2-monophosphate + H2O => myo-inositol + phosphate | cytosol | - | SF2580 | -
inositol-1-monophosphatase | H2O + 1D-myo-inositol 1-monophosphate => myo-inositol + phosphate | cytosol | - | SF2580 | -

Genes: SF0982, SF2580

Subsystem: phytate degradation I